communityA_742823_3_modelXA_1297617_3_model (LuisSoares/MMinte): genome-scale metabolic model of Sutterella wadsworthensis 2_1_59BFAA
File communityA_742823_3_modelXA_1297617_3_model.xml in the GitHub repository LuisSoares/MMinte.

The model has 2509 reactions, 2675 metabolites and 1377 genes. Metabolites by compartment: cytosol_0 2357, extracellular_0 191, compartment u 127.
The model file names no subsystems; reactions are grouped by the subsystem or pathway that their identifiers have in BiGG, VMH, KEGG or MetaCyc, so a group may be only a fragment of its pathway.

Subsystems (reactions, genes):
- Reactions with no subsystem: 1970, 1198
- Transport: 412, 183
- Exchange and demand reactions: 127, 0

Biomass reaction GramNegativeBiomass auto biomass: 35.5403 H2O + 40.1102 ATP + 0.00309647 NAD + 0.00309647 NADP + 0.00309647 CoA + 0.00309647 FAD + 0.00309647 Pyridoxal phosphate + 0.00309647 S Adenosyl L methionine + 0.219088 L Glutamate + 0.00309647 Heme + 0.00309647 Mn2 + 0.50987 Glycine + 0.00309647 Zn2 + 0.427934 L Alanine + 0.135407 GTP + 0.285438 L Lysine + 0.200831 L Aspartate + 0.00309647 GSH + 0.00309647 Sulfate + 0.246697 L Arginine + 0.0841036 CTP + 0.219088 L Glutamine + 0.179456 L Serine + 0.00309647 TPP + 0.00309647 Cu2 + 0.127801 L Methionine + 0.0908319 UTP + 0.00309647 Ca2 + 0.0472019 L Tryptophan + 0.154519 L Phenylalanine + 0.120677 L Tyrosine + 0.0761465 L Cysteine + 0.00309647 Tetrahydrofolate + 0.00309647 Cl + 0.375389 L Leucine + 0.0123024 dATP + 0.00309647 Putrescine + 0.0792636 L Histidine + 0.184355 L Proline + 0.200831 L Asparagine + 0.00309647 Co2 + 0.352233 L Valine + 0.211073 L Threonine + 0.00309647 Calomide + 0.00309647 10 Formyltetrahydrofolate + 0.00309647 K + 0.00309647 Riboflavin + 0.0197351 dGTP + 0.00309647 Mg + 0.00309647 Spermidine + 0.241799 L Isoleucine + 0.00309647 5 Methyltetrahydrofolate + 0.0197351 dCTP + 0.0123024 TTP + 0.00309647 Siroheme + 0.0250106 Bactoprenyl diphosphate + 0.00309647 Fe2 + 0.00309647 fe3 + 0.00309647 ACP + 0.00309647 2 Demethylmenaquinone 8 + 0.0250106 core oligosaccharide lipid A + 0.00309647 Menaquinone 8 + 0.010648 phosphatidylethanolamine dioctadecanoyl + 0.010648 Phosphatidylglycerol dioctadecanoyl + 0.00309647 Ubiquinone 8 + 0.0250106 Peptidoglycan polymer n subunits + 0.010648 Diisoheptadecanoylphosphatidylethanolamine + 0.010648 Dianteisoheptadecanoylphosphatidylethanolamine + 0.010648 Diisoheptadecanoylphosphatidylglycerol + 0.010648 Dianteisoheptadecanoylphosphatidylglycerol + 0.010648 Stearoylcardiolipin B subtilis + 0.010648 Isoheptadecanoylcardiolipin B subtilis + 0.010648 Anteisoheptadecanoylcardiolipin B subtilis + Protein biosynthesis + DNA replication + RNA transcription => 40 ADP + 39.9969 Phosphate + 0.484593 PPi + 40 H + 0.00309647 Dimethylbenzimidazole + 0.00309647 Cobinamide + Biomass + 0.00309647 apo ACP + 0.0250106 Peptidoglycan polymer n 1 subunits

Biomass reaction GramPositiveBiomass auto biomass: 41.2914 ATP + 0.00793966 NAD + 0.00793966 NADP + 0.00793966 CoA + 0.00793966 FAD + 0.00793966 Pyridoxal phosphate + 0.00793966 S Adenosyl L methionine + 0.261005 L Glutamate + 0.00793966 Heme + 0.00793966 Mn2 + 0.409331 Glycine + 0.00793966 Zn2 + 0.267561 L Alanine + 0.0424026 GTP + 0.323695 L Lysine + 0.148326 L Aspartate + 0.00793966 GSH + 0.00793966 Sulfate + 0.193398 L Arginine + 0.0261242 CTP + 0.261005 L Glutamine + 0.216753 L Serine + 0.00793966 TPP + 0.00793966 Cu2 + 0.113498 L Methionine + 0.0282247 UTP + 0.00793966 Ca2 + 0.0544956 L Tryptophan + 0.176189 L Phenylalanine + 41.257 H + 0.11104 L Tyrosine + 0.056954 L Cysteine + 0.00793966 Tetrahydrofolate + 0.00793966 Cl + 0.34746 L Leucine + 0.0111676 dATP + 0.00793966 Putrescine + 0.0819482 L Histidine + 0.161028 L Proline + 0.148326 L Asparagine + 0.00793966 Co2 + 0.307716 L Valine + 0.186842 L Threonine + 0.00793966 Calomide + 0.00793966 10 Formyltetrahydrofolate + 0.00793966 K + 0.00793966 Riboflavin + 0.0157034 dGTP + 0.00793966 Mg + 0.00793966 Spermidine + 0.270429 L Isoleucine + 0.00793966 5 Methyltetrahydrofolate + 0.0157034 dCTP + 0.0111676 TTP + 0.00793966 Siroheme + 0.00180606 Bactoprenyl diphosphate + 0.00793966 Fe2 + 0.00793966 fe3 + 0.00180606 tcam + 0.00793966 ACP + 0.00793966 2 Demethylmenaquinone 8 + 0.00793966 Menaquinone 8 + 0.00858713 phosphatidylethanolamine dioctadecanoyl + 0.00858713 Phosphatidylglycerol dioctadecanoyl + 0.00793966 Ubiquinone 8 + 0.00180606 Peptidoglycan polymer n subunits + 0.00180606 glycerol teichoic acid n45 linked unsubstituted + 0.00180606 glycerol teichoic acid n45 linked D ala substituted + 0.00180606 glycerol teichoic acid n45 linked glucose substituted + 0.00858713 Diisoheptadecanoylphosphatidylethanolamine + 0.00858713 Dianteisoheptadecanoylphosphatidylethanolamine + 0.00858713 Diisoheptadecanoylphosphatidylglycerol + 0.00858713 Dianteisoheptadecanoylphosphatidylglycerol + 0.00180606 Stearoyllipoteichoic acid n24 linked unsubstituted + 0.00180606 Isoheptadecanoyllipoteichoic acid n24 linked unsubstituted + 0.00180606 Anteisoheptadecanoyllipoteichoic acid n24 linked unsubstituted + 0.00180606 Stearoyllipoteichoic acid n24 linked glucose substituted + 0.00180606 Isoheptadecanoyllipoteichoic acid n24 linked glucose substituted + 0.00180606 Anteisoheptadecanoyllipoteichoic acid n24 linked glucose substituted + 0.00180606 Stearoyllipoteichoic acid n24 linked N acetyl D glucosamine + 0.00180606 Isoheptadecanoyllipoteichoic acid n24 linked N acetyl D glucosamine + 0.00180606 Anteisoheptadecanoyllipoteichoic acid n24 linked N acetyl D glucosamine + 0.00180606 Stearoyllipoteichoic acid n24 linked D alanine substituted + 0.00180606 Isoheptadecanoyllipoteichoic acid n24 linked D alanine substituted + 0.00180606 Anteisoheptadecanoyllipoteichoic acid n24 linked D alanine substituted + 0.00858713 Stearoylcardiolipin B subtilis + 0.00858713 Isoheptadecanoylcardiolipin B subtilis + 0.00858713 Anteisoheptadecanoylcardiolipin B subtilis + Protein biosynthesis + DNA replication + RNA transcription => 45.354 H2O + 41.257 ADP + 41.2491 Phosphate + 0.184888 PPi + 0.00793966 Dimethylbenzimidazole + 0.00793966 Cobinamide + Biomass + 0.00793966 apo ACP + 0.00722423 Peptidoglycan polymer n 1 subunits